Heme synthesis in Brevundimonas diminuta 470-4
Subsystem of AGORA 1.03 Brevundimonas diminuta 470-4, a genome-scale metabolic model of Brevundimonas diminuta 470-4. It holds 8 reactions and 7 genes.

1. Ferrochelatase, Cytosol
   Fe2+ + Protoporphyrin -> 2 H+ + Protoheme  (cytosol)
   Genes: g.29103.CDS.867

2. Heme O synthase, EC 2.5.1.-
   Farnesyl diphosphate + H2O + Protoheme -> Heme O + Diphosphate  (cytosol)
   Genes: g.29103.CDS.2164

3. Porphobilinogen Synthase, EC 4.2.1.24
   2 5-Amino-4-oxopentanoate -> 2 H2O + H+ + Porphobilinogen  (cytosol)
   Genes: g.29103.CDS.2568

4. Hydroxymethylbilane Synthase, EC 2.5.1.61, 4.3.1.8
   H2O + 4 Porphobilinogen -> Hydroxymethylbilane + 4 Ammonium  (cytosol)
   Genes: g.29103.CDS.2313

5. Uroporphyrinogen-Iii Synthase, EC 4.2.1.75
   Hydroxymethylbilane -> H2O + Uroporphyrinogen III  (cytosol)
   Genes: g.29103.CDS.573

6. Uroporphyrinogen Decarboxylase (Uroporphyrinogen Iii), EC 4.1.1.37
   4 H+ + Uroporphyrinogen III -> 4 CO2 + Coproporphyrinogen III  (cytosol)
   Genes: g.29103.CDS.980

7. Coproporphyrinogen Oxidase (O2 Required), EC 1.3.3.3
   Coproporphyrinogen III + 2 H+ + O2 -> 2 CO2 + 2 H2O + Protoporphyrinogen IX  (cytosol)
   Genes: g.29103.CDS.280

8. uroporphyrinogen decarboxylase (uroporphyrinogen I)
   UroporphyrinogenI + 4 H+ -> 4 CO2 + Coproporphyrinogen I  (cytosol)
   Genes: g.29103.CDS.980

Genes: g.29103.CDS.280, g.29103.CDS.867, g.29103.CDS.2164, g.29103.CDS.2313, g.29103.CDS.2568, g.29103.CDS.573, g.29103.CDS.980